Phenylalanine, tyrosine and tryptophan biosynthesis in Yersinia pestis (strain D182038)
Subsystem of Path2Models BMID000000141263, a genome-scale metabolic model of Yersinia pestis (strain D182038). It holds 31 reactions and 23 genes.
The model assigns no subsystems; reactions are grouped by the KEGG pathway of their KEGG reaction, so a group may be only a fragment of its pathway. Arrows are two-way because the pipeline did not curate directions.

1. L-serine hydro-lyase [adding 1-C-(indol-3-yl)glycerol 3-phosphate; L-tryptophan and glyceraldehyde-3-phosphate-forming] (MNXR5139_i), EC 4.2.1.20
   H2O + D-glyceraldehyde 3-phosphate + L-tryptophan zwitterion <=> L-serine + (1S,2R)-1-C-(indol-3-yl)glycerol 3-phosphate(2-)  (intracellular)
   Genes: YPD8_1324 or YPD8_1325

2. (1S,2R)-1-C-(indol-3-yl)glycerol 3-phosphate D-glyceraldehyde-3-phosphate-lyase (MNXR5141_i), EC 4.1.2.8, 4.2.1.20
   indole + D-glyceraldehyde 3-phosphate <=> (1S,2R)-1-C-(indol-3-yl)glycerol 3-phosphate(2-)  (intracellular)
   Genes: YPD8_1324

3. 1-(2-Carboxyphenylamino)-1-deoxy-D-ribulose-5-phosphate carboxy-lyase(cyclizing) (MNXR3091_i), EC 4.1.1.48
   H(+) + 1-(2-carboxylatophenylamino)-1-deoxy-D-ribulose 5-phosphate(3-) <=> CO(2) + H2O + (1S,2R)-1-C-(indol-3-yl)glycerol 3-phosphate(2-)  (intracellular)
   Genes: YPD8_1326

4. prephenate hydro-lyase (decarboxylating; phenylpyruvate-forming) (MNXR4404_i), EC 1.3.1.12, 4.2.1.51, 4.2.1.91
   H(+) + prephenate <=> CO(2) + H2O + keto-phenylpyruvate  (intracellular)
   Genes: YPD8_2928 or YPD8_2869

5. L-arogenate hydro-lyase (decarboxylating; L-phenylalanine-forming) (MNXR8552_i), EC 4.2.1.51, 4.2.1.91
   H(+) + L-arogenate(1-) <=> CO(2) + H2O + L-phenylalanine  (intracellular)
   Genes: YPD8_2928 or YPD8_2869

6. Prephenate:NAD+ oxidoreductase(decarboxylating) (MNXR4402_i), EC 1.3.1.12, 1.3.1.43, 1.3.1.52
   prephenate + NAD(+) <=> NADH(2-) + CO(2) + 3-(4-hydroxyphenyl)pyruvate  (intracellular)
   Genes: YPD8_2873

7. L-tyrosine:2-oxoglutarate aminotransferase (MNXR32524_i), EC 2.6.1.1, 2.6.1.5, 2.6.1.57, 2.6.1.9
   2-oxoglutarate + L-tyrosine zwitterion <=> 3-(4-hydroxyphenyl)pyruvate + L-glutamate  (intracellular)
   Genes: YPD8_1569 or YPD8_0283

8. Prephenate:NADP+ oxidoreductase(decarboxylating) (MNXR4403_i), EC 1.3.1.13, 1.3.1.43
   CO(2) + 3-(4-hydroxyphenyl)pyruvate + NADPH <=> NADP(+) + prephenate  (intracellular)
   Genes: YPD8_2873

9. Shikimate:NADP+ 3-oxidoreductase (MNXR55917_i), EC 1.1.1.25, 1.1.1.282
   H(+) + NADPH + 3-Dehydroshikimate <=> NADP(+) + shikimate  (intracellular)
   Genes: YPD8_0218 or YPD8_2120

10. ATP:shikimate 3-phosphotransferase (MNXR4842_i), EC 2.7.1.71
   H(+) + 3-phosphoshikimate + ADP <=> ATP + shikimate  (intracellular)
   Genes: YPD8_0138 or YPD8_2808

11. Shikimate:pyrroloquinoline-quinone 3-oxidoreductase (MNXR59365_i), EC 1.1.5.8, 1.1.99.25
   3-Dehydroshikimate + pyrroloquinoline quinol(3-) <=> pyrroloquinoline quinone + shikimate  (intracellular)
   Genes: YPD8_0218 or YPD8_2120

12. shikimate:NAD+ 3-oxidoreductase (MNXR56274_i), EC 1.1.1.-, 1.1.1.25, 1.1.1.282
   H(+) + NADH(2-) + 3-Dehydroshikimate <=> shikimate + NAD(+)  (intracellular)
   Genes: YPD8_0218 or YPD8_2120

13. L-phenylalanine:NAD+ oxidoreductase (deaminating) (MNXR7121_i), EC 1.4.1.20, 1.4.1.9
   H2O + NAD(+) + L-phenylalanine <=> H(+) + NADH(2-) + NH4(+) + keto-phenylpyruvate  (intracellular)
   Genes: YPD8_0283 or YPD8_1569

14. chorismate pyruvate-lyase (amino-accepting; anthranilate-forming) (MNXR729_i), EC 4.1.3.27
   H(+) + anthranilate + H2O + pyruvate <=> NH4(+) + chorismate(2-)  (intracellular)
   Genes: YPD8_1328 or YPD8_1329

15. 5-O-(1-Carboxyvinyl)-3-phosphoshikimate phosphate-lyase (chorismate-forming) (MNXR1160_i), EC 4.2.3.5
   chorismate(2-) + phosphate <=> 5-O-(1-carboxylatovinyl)-3-phosphonatoshikimate  (intracellular)
   Genes: YPD8_2533

16. Phosphoenolpyruvate:3-phosphoshikimate 5-O-(1-carboxyvinyl)-transferase (MNXR4464_i), EC 2.5.1.19
   3-phosphoshikimate + phosphoenolpyruvate <=> 5-O-(1-carboxylatovinyl)-3-phosphonatoshikimate + phosphate  (intracellular)
   Genes: YPD8_0912

17. Chorismate pyruvate-lyase (amino-accepting) (MNXR32743_i), EC 4.1.3.27
   H(+) + anthranilate + pyruvate + L-glutamate <=> chorismate(2-) + L-glutamine zwitterion  (intracellular)
   Genes: YPD8_1328 or YPD8_1329

18. Chorismate pyruvatemutase (MNXR1159_i), EC 5.4.99.5
   chorismate(2-) <=> prephenate  (intracellular)
   Genes: YPD8_0947 or YPD8_2869 or YPD8_2873

19. L-arogenate:2-oxoglutarate aminotransferase (MNXR8691_i), EC 2.6.1.57, 2.6.1.78
   oxaloacetate + L-arogenate(1-) <=> L-aspartate(1-) + prephenate  (intracellular)
   Genes: YPD8_0283

20. L-arogenate:2-oxoglutarate aminotransferase (MNXR33976_i), EC 2.6.1.79
   2-oxoglutarate + L-arogenate(1-) <=> prephenate + L-glutamate  (intracellular)
   Genes: YPD8_0283

21. L-Phenylalanine:2-oxoglutarate aminotransferase (MNXR32168_i), EC 2.6.1.1, 2.6.1.24, 2.6.1.42, 2.6.1.5, 2.6.1.57, 2.6.1.58, 2.6.1.60, 2.6.1.7, 2.6.1.9
   2-oxoglutarate + L-phenylalanine <=> keto-phenylpyruvate + L-glutamate  (intracellular)
   Genes: YPD8_0283 or YPD8_1569

22. L-Phenylalanine:oxygen oxidoreductase (deaminating) (MNXR10200_i), EC 1.4.3.2
   H2O + dioxygen + L-phenylalanine <=> NH4(+) + keto-phenylpyruvate + hydrogen peroxide  (intracellular)
   Genes: YPD8_0283 or YPD8_1569

23. L-Tyrosine:oxygen oxidoreductase (deaminating) (MNXR14134_i), EC 1.4.3.2
   H(+) + H2O + dioxygen + L-tyrosine zwitterion <=> H(+) + NH4(+) + 3-(4-hydroxyphenyl)pyruvate + hydrogen peroxide  (intracellular)
   Genes: YPD8_0283 or YPD8_1569

24. L-tyrosine:pyruvate aminotransferase (MNXR18726_i), EC 2.6.1.58
   pyruvate + L-tyrosine zwitterion <=> 3-(4-hydroxyphenyl)pyruvate + L-alanine zwitterion  (intracellular)
   Genes: YPD8_0283 or YPD8_1569

25. L-phenylalanine:pyruvate aminotransferase (MNXR8072_i), EC 2.6.1.58
   pyruvate + L-phenylalanine <=> keto-phenylpyruvate + L-alanine zwitterion  (intracellular)
   Genes: YPD8_0283 or YPD8_1569

26. L-serine hydro-lyase (adding indole; L-tryptophan-forming) (MNXR5140_i), EC 4.2.1.122, 4.2.1.20
   H2O + L-tryptophan zwitterion <=> indole + L-serine  (intracellular)
   Genes: YPD8_1325 or YPD8_1324

27. Phosphoenolpyruvate:D-erythrose-4-phosphate C-(1-carboxyvinyl)transferase (phosphate hydrolysing, 2-carboxy-2-oxoethyl-forming) (MNXR1486_i), EC 2.5.1.54, 4.1.2.15
   H2O + D-erythrose 4-phosphate(2-) + phosphoenolpyruvate <=> 7-phospho-2-dehydro-3-deoxy-D-arabino-heptonate + phosphate  (intracellular)
   Genes: YPD8_1144 or YPD8_1504 or YPD8_2874

28. 2-Dehydro-3-deoxy-D-arabino-heptonate 7-phosphate phosphate-lyase (cyclyzing) (MNXR1594_i), EC 4.2.3.4, 4.6.1.3
   (-)-3-dehydroquinate + phosphate <=> 7-phospho-2-dehydro-3-deoxy-D-arabino-heptonate  (intracellular)
   Genes: YPD8_0139

29. N-(5-Phospho-D-ribosyl)anthranilate:pyrophosphate phosphoribosyl-transferase (MNXR55047_i), EC 2.4.2.18
   anthranilate + 5-phosphoribosyl diphosphate <=> diphosphate(3-) + N-(5-phosphonato-beta-D-ribosyl)anthranilate  (intracellular)
   Genes: YPD8_1327

30. N-(5-Phospho-beta-D-ribosyl)anthranilate ketol-isomerase (MNXR4422_i), EC 5.3.1.24
   N-(5-phosphonato-beta-D-ribosyl)anthranilate <=> 1-(2-carboxylatophenylamino)-1-deoxy-D-ribulose 5-phosphate(3-)  (intracellular)
   Genes: YPD8_1326

31. 3-Dehydroquinate hydro-lyase (MNXR55233_i), EC 4.2.1.10
   H2O + 3-Dehydroshikimate <=> (-)-3-dehydroquinate  (intracellular)
   Genes: YPD8_3193

Genes: YPD8_1324, YPD8_1325, YPD8_1569, YPD8_0283, YPD8_1144, YPD8_1504, YPD8_2874, YPD8_2533, YPD8_1326, YPD8_1327, YPD8_1328, YPD8_1329, YPD8_0947, YPD8_2869, YPD8_2873, YPD8_2928, YPD8_0912, YPD8_0138, YPD8_2808, YPD8_0218, YPD8_2120, YPD8_3193, YPD8_0139